Universal-model-MNXref-balanced (pwendering/COMMIT): Reactions with no subsystem (part 21 of 79)
Organism: an organism or community that the file does not name
21233 reactions.

- (5Z,8Z,11Z,14Z)-eicosatetraenoate + FMNH2 + O2 <-> H(+) + FMN + H2O + 5,6-epoxy-(8Z,11Z,14Z)-eicosatrienoate in the cytosol. MNXR129011_c, no gene assigned.
- (5Z,8Z,11Z,14Z)-eicosatetraenoate + FMNH2 + O2 <-> H(+) + FMN + H2O + 17-hydroxy-(5Z,8Z,11Z,14Z)-eicosatetraenoate in the cytosol. MNXR129012_c, no gene assigned.
- (5Z,8Z,11Z,14Z)-eicosatetraenoate + FMNH2 + O2 <-> H(+) + FMN + H2O + 16-hydroxy -(5Z,8Z,11Z,14Z)-eicosatetraenoate in the cytosol. MNXR129013_c, no gene assigned.
- H(+) + FMN + 19-hydroxy-(5Z,8Z,11Z)-eicosatrienoate + H2O <-> FMNH2 + (5Z,8Z,11Z)-eicosatrienoate + O2 in the cytosol. MNXR129034_c, no gene assigned.
- H(+) + FMN + H2O + 21-hydroxy-(4Z,7Z,10Z,13Z,16Z,19Z)-docosahexaenoate <-> FMNH2 + O2 + (4Z,7Z,10Z,13Z,16Z,19Z)-docosahexaenoate in the cytosol. MNXR129039_c, no gene assigned.
- H(+) + FMN + 13-hydroxytetradecanoate + H2O <-> FMNH2 + tetradecanoate + O2 in the cytosol. MNXR129041_c, no gene assigned.
- H(+) + FMN + 20-hydroxy-(5Z,8Z,11Z)-eicosatrienoate + H2O <-> FMNH2 + (5Z,8Z,11Z)-eicosatrienoate + O2 in the cytosol. MNXR129056_c, no gene assigned.
- H(+) + FMN + H2O + 17alpha-hydroxypregnenolone <-> FMNH2 + pregnenolone + O2 in the cytosol. MNXR129071_c, no gene assigned.
- 2 H(+) + FMN + H2O + acetate + 3beta-hydroxyandrost-5-en-17-one <-> FMNH2 + O2 + 17alpha-hydroxypregnenolone in the cytosol. MNXR129073_c, no gene assigned.
- cholesterol + FMNH2 + O2 <-> H(+) + FMN + H2O + 25-hydroxycholesterol in the cytosol. MNXR129074_c, no gene assigned.
- cholesterol + FMNH2 + O2 <-> H(+) + FMN + H2O + 26-hydroxycholesterol in the cytosol. MNXR129076_c, no gene assigned.
- H(+) + FMN + 2-oxo-N-[(5Z,8Z,11Z,14Z)-eicosatetraenoyl]-serotonin + H2O <-> FMNH2 + O2 + N-[(5Z,8Z,11Z,14Z)-eicosatetraenoyl]-serotonin in the cytosol. MNXR129084_c, no gene assigned.
- H(+) + FMN + H2O + 21-hydroxyprogesterone <-> FMNH2 + progesterone + O2 in the cytosol. MNXR129086_c, no gene assigned.
- H(+) + FMN + 11-deoxycortisol + H2O <-> FMNH2 + 17alpha-hydroxyprogesterone + O2 in the cytosol. MNXR129087_c, no gene assigned.
- 1-(9Z-octadecenoyl)-sn-glycero-3-phosphocholine + FMNH2 + O2 <-> H(+) + FMN + 1-[(9R,10S)-epoxy-octadecanoyl]-sn-glycero-3-phosphocholine + H2O in the cytosol. MNXR129089_c, no gene assigned.
- 1-(9Z-octadecenoyl)-sn-glycero-3-phosphocholine + FMNH2 + O2 <-> H(+) + FMN + 1-[(9S,10R)-epoxy-octadecanoyl]-sn-glycero-3-phosphocholine + H2O in the cytosol. MNXR129090_c, no gene assigned.
- 1-(9Z-octadecenoyl)-sn-glycero-3-phosphocholine + FMNH2 + O2 <-> H(+) + FMN + 1-[8-hydroxy-(9Z)-octadecenoyl]-sn-glycero-3-phosphocholine + H2O in the cytosol. MNXR129091_c, no gene assigned.
- 1-(9Z-octadecenoyl)-sn-glycero-3-phosphocholine + FMNH2 + O2 <-> H(+) + FMN + 1-[11-hydroxy-(9Z)-octadecenoyl]-sn-glycero-3-phosphocholine + H2O in the cytosol. MNXR129092_c, no gene assigned.
- H(+) + FMN + H2O + omega-hydroxy-triacontanoate <-> FMNH2 + O2 + triacontanoate in the cytosol. MNXR129093_c, no gene assigned.
- H(+) + FMN + H2O + (S)-4-hydroxymandelonitrile <-> FMNH2 + 4-hydroxyphenylacetonitrile + O2 in the cytosol. MNXR129139_c, no gene assigned.
- H(+) + FMN + H2O + 19,20-epoxy-(4Z,7Z,10Z,13Z,16Z)-docosapentaenoate <-> FMNH2 + O2 + (4Z,7Z,10Z,13Z,16Z,19Z)-docosahexaenoate in the cytosol. MNXR129190_c, no gene assigned.
- H(+) + FMN + H2O + 16,17-epoxy-(4Z,7Z,10Z,13Z,19Z)-docosapentaenoate <-> FMNH2 + O2 + (4Z,7Z,10Z,13Z,16Z,19Z)-docosahexaenoate in the cytosol. MNXR129191_c, no gene assigned.
- H(+) + FMN + H2O + 13,14-epoxy-(4Z,7Z,10Z,16Z,19Z)-docosapentaenoate <-> FMNH2 + O2 + (4Z,7Z,10Z,13Z,16Z,19Z)-docosahexaenoate in the cytosol. MNXR129192_c, no gene assigned.
- H(+) + FMN + H2O + 10,11-epoxy-(4Z,7Z,13Z,16Z,19Z)-docosapentaenoate <-> FMNH2 + O2 + (4Z,7Z,10Z,13Z,16Z,19Z)-docosahexaenoate in the cytosol. MNXR129193_c, no gene assigned.
- H(+) + FMN + 19,20-epoxy-(7Z,10Z,13Z,16Z)-docosatetraenoate + H2O <-> FMNH2 + O2 + (7Z,10Z,13Z,16Z,19Z)-docosapentaenoate in the cytosol. MNXR129194_c, no gene assigned.
- H(+) + FMN + 16,17-epoxy-(7Z,10Z,13Z,19Z)-docosatetraenoate + H2O <-> FMNH2 + O2 + (7Z,10Z,13Z,16Z,19Z)-docosapentaenoate in the cytosol. MNXR129195_c, no gene assigned.
- H(+) + FMN + 13,14-epoxy-(7Z,10Z,16Z,19Z)-docosatetraenoate + H2O <-> FMNH2 + O2 + (7Z,10Z,13Z,16Z,19Z)-docosapentaenoate in the cytosol. MNXR129196_c, no gene assigned.
- H(+) + FMN + 10,11-epoxy-(7Z,13Z,16Z,19Z)-docosatetraenoate + H2O <-> FMNH2 + O2 + (7Z,10Z,13Z,16Z,19Z)-docosapentaenoate in the cytosol. MNXR129197_c, no gene assigned.
- H(+) + FMN + 20-hydroxy-(4Z,7Z,10Z,13Z,16Z)-docosapentaenoate + H2O <-> FMNH2 + (4Z,7Z,10Z,13Z,16Z)-docosapentaenoate + O2 in the cytosol. MNXR129198_c, no gene assigned.
- H(+) + FMN + (10bR,4aS)-noroxomaritidine + 2 H2O <-> FMNH2 + O2 + 4'-O-methylnorbelladine in the cytosol. MNXR129217_c, no gene assigned.
- H(+) + FMN + (10bS,4aR)-noroxomaritidine + 2 H2O <-> FMNH2 + O2 + 4'-O-methylnorbelladine in the cytosol. MNXR129218_c, no gene assigned.
- chenodeoxycholate + FMNH2 + O2 <-> H(+) + FMN + H2O + alpha-muricholate in the cytosol. MNXR129252_c, no gene assigned.
- 3alpha,7beta-dihydroxy-5beta-cholan-24-oate + FMNH2 + O2 <-> H(+) + FMN + H2O + beta-muricholic acid in the cytosol. MNXR129253_c, no gene assigned.
- (5Z,8Z,11Z,14Z)-eicosatetraenoate + FMNH2 + O2 <-> H(+) + FMN + H2O + 14,15-epoxy-(5Z,8Z,11Z)-eicosatrienoate in the cytosol. MNXR129255_c, no gene assigned.
- (5Z,8Z,11Z,14Z)-eicosatetraenoate + FMNH2 + O2 <-> H(+) + FMN + H2O + 11,12-epoxy-(5Z,8Z,14Z)-eicosatrienoate in the cytosol. MNXR129257_c, no gene assigned.
- (5Z,8Z,11Z,14Z)-eicosatetraenoate + FMNH2 + O2 <-> H(+) + FMN + H2O + 12-hydroxy-(5Z,8Z,10E,14Z)-eicosatetraenoate in the cytosol. MNXR129258_c, no gene assigned.
- all-trans-(4S)-hydroxyretinoate + FMNH2 + O2 <-> H(+) + FMN + all-trans-(4S,16)-dihydroxyretinoate + H2O in the cytosol. MNXR129269_c, no gene assigned.
- H(+) + all-trans-4-dihydroxyretinoate + FMN + H2O <-> FMNH2 + O2 + all-trans-retinoate in the cytosol. MNXR129312_c, no gene assigned.
- H(+) + FMN + (19R,20S)-epoxy-(4Z,7Z,10Z,13Z,16Z)-docosapentaenoate + H2O <-> FMNH2 + O2 + (4Z,7Z,10Z,13Z,16Z,19Z)-docosahexaenoate in the cytosol. MNXR129331_c, no gene assigned.
- H(+) + FMN + (19S,20R)-epoxy-(4Z,7Z,10Z,13Z,16Z)-docosapentaenoate + H2O <-> FMNH2 + O2 + (4Z,7Z,10Z,13Z,16Z,19Z)-docosahexaenoate in the cytosol. MNXR129332_c, no gene assigned.
- H(+) + FMN + H2O + 8,9-epoxy-(5Z,11Z,14Z,17Z)-eicosatetraenoate <-> FMNH2 + (5Z,8Z,11Z,14Z,17Z)-eicosapentaenoate + O2 in the cytosol. MNXR129333_c, no gene assigned.
- H(+) + FMN + H2O + 11,12-epoxy-(5Z,8Z,14Z,17Z)-eicosatetraenoate <-> FMNH2 + (5Z,8Z,11Z,14Z,17Z)-eicosapentaenoate + O2 in the cytosol. MNXR129334_c, no gene assigned.
- H(+) + FMN + H2O + 14,15-epoxy-(5Z,8Z,11Z,17Z)-eicosatetraenoate <-> FMNH2 + (5Z,8Z,11Z,14Z,17Z)-eicosapentaenoate + O2 in the cytosol. MNXR129335_c, no gene assigned.
- H(+) + FMN + 11-hydroxy-(9Z,12Z)-octadecadienoate + H2O <-> FMNH2 + (9Z,12Z)-octadecadienoate + O2 in the cytosol. MNXR129336_c, no gene assigned.
- (5Z,8Z,11Z,14Z)-eicosatetraenoate + FMNH2 + O2 <-> H(+) + FMN + 7-hydroxy-(5Z,8Z,11Z,14Z)-eicosatetraenoate + H2O in the cytosol. MNXR129337_c, no gene assigned.
- (5Z,8Z,11Z,14Z)-eicosatetraenoate + FMNH2 + O2 <-> H(+) + FMN + H2O + 13-hydroxy-(5Z,8Z,11Z,14Z)-eicosatetraenoate in the cytosol. MNXR129338_c, no gene assigned.
- (5Z,8Z,11Z,14Z)-eicosatetraenoate + FMNH2 + O2 <-> H(+) + FMN + H2O + 10-hydroxy-(5Z,8Z,11Z,14Z)-eicosatetraenoate in the cytosol. MNXR129339_c, no gene assigned.
- (5Z,8Z,11Z,14Z)-eicosatetraenoate + FMNH2 + O2 <-> H(+) + FMN + (12R)-hydroxy-(5Z,8Z,10E,14Z)-eicosatetraenoate + H2O in the cytosol. MNXR129340_c, no gene assigned.
- H(+) + FMN + (S)-dihydroorotate <-> FMNH2 + orotate in the cytosol. MNXR129688_c, no gene assigned.
- H(+) + FMN + succinate <-> FMNH2 + fumarate in the cytosol. MNXR129857_c, no gene assigned.
- H(+) + FMN + 3-(indol-3-yl)lactate <-> FMNH2 + indole-3-pyruvate in the cytosol. MNXR132801_c, no gene assigned.
- H(+) + FMN + H2O2 <-> FMNH2 + O2 in the cytosol. MNXR132803_c, no gene assigned.
- H(+) + FMN + 2-hydroxypentanoate <-> FMNH2 + 2-oxopentanoate in the cytosol. MNXR132820_c, no gene assigned.
- 2-oxooctanoate + FMNH2 <-> H(+) + FMN + 2-hydroxyoctanoate in the cytosol. MNXR132821_c, no gene assigned.
- H(+) + FMN + 2-hydroxy-4-methylvalerate <-> FMNH2 + 4-methyl-2-oxopentanoate in the cytosol. MNXR132822_c, no gene assigned.
- H(+) + FMN + 2-hydroxyhexanoate <-> FMNH2 + 2-oxohexanoate in the cytosol. MNXR132823_c, no gene assigned.
- H(+) + FMN + (S)-4-hydroxymandelate <-> FMNH2 + 4-hydroxyphenylglyoxylate in the cytosol. MNXR134697_c, no gene assigned.
- CO2 + 4-hydroxybenzaldehyde <-> H(+) + 4-hydroxyphenylglyoxylate in the cytosol. MNXR107657_c, no gene assigned.
- 4-hydroxyphenylglyoxylate + L-glutamate <-> 2-oxoglutarate + D-4-hydroxyphenylglycine zwitterion in the cytosol. MNXR108749_c, no gene assigned.
- 3-hydroxykynurenine-O-beta-D-glucoside + 2-oxoglutarate <-> H2O + Xanthurenate-8-O-beta-D-glucoside + L-glutamate in the cytosol. MNXR103701_c, no gene assigned.
- D-ribulose 5-phosphate + L-glutamine + D-glyceraldehyde 3-phosphate <-> H(+) + pyridoxal 5'-phosphate + 3 H2O + L-glutamate + phosphate in the cytosol. MNXR103369_c, no gene assigned.
- NH4(+) + pyridoxal 5'-phosphate + H2O2 <-> H2O + pyridoxamine 5'-phosphate + O2 in the cytosol. MNXR103355_c, no gene assigned.
- H2O + pyridoxamine 5'-phosphate <-> pyridoxamine + phosphate in the cytosol. MNXR100763_c, no gene assigned.
- H(+) + pyridoxamine 5'-phosphate + ADP <-> ATP + pyridoxamine in the cytosol. MNXR103357_c, no gene assigned.
- 2 NH4(+) + 4 H2O + 2 pyridoxal + O2 <-> 4 H2O2 + 2 pyridoxamine in the cytosol. MNXR103365_c, no gene assigned.
- NH4(+) + H2O2 + pyridoxal <-> H2O + O2 + pyridoxamine in the cytosol. MNXR103367_c, no gene assigned.
- pyruvate + pyridoxamine <-> pyridoxal + L-alanine in the cytosol. MNXR107138_c, no gene assigned.
- H(+) + pyridoxal 5'-phosphate + ADP <-> ATP + pyridoxal in the cytosol. MNXR103361_c, no gene assigned.
- pyridoxal 5'-phosphate + H2O <-> pyridoxal + phosphate in the cytosol. MNXR103368_c, no gene assigned.
- H(+) + NADH + 4-pyridoxolactone <-> pyridoxal + NAD(+) in the cytosol. MNXR107136_c, no gene assigned.
- H(+) + 4-pyridoxate + H2O2 <-> H2O + pyridoxal + O2 in the cytosol. MNXR107137_c, no gene assigned.
- pyridoxal + L-aspartate <-> oxaloacetate + pyridoxamine in the cytosol. MNXR107139_c, no gene assigned.
- H(+) + 2 H2O + pyruvate + oxaloacetate <-> pimelate(2-) + 3 O2 in the cytosol. MNXR105223_c, no gene assigned.
- diphosphate + AMP + pimeloyl-CoA <-> CoA + pimelate(2-) + ATP in the cytosol. MNXR96667_c, no gene assigned.
- NH4(+) + oxaloacetate <-> (3R)-3-hydroxy-L-aspartate(1-) in the cytosol. MNXR106484_c, no gene assigned.
- (3R)-3-hydroxy-L-aspartate(1-) <-> glycine + glyoxylate in the cytosol. MNXR106550_c, no gene assigned.
- 4-methylthio-2-oxobutanoate + glycine <-> L-methionine + glyoxylate in the cytosol. MNXR106627_c, no gene assigned.
- D-methionine <-> L-methionine in the cytosol. MNXR106628_c, no gene assigned.
- CO2 + 3-methylthiopropylaminium <-> H(+) + L-methionine in the cytosol. MNXR106629_c, no gene assigned.
- homocysteine zwitterion + (dimethylsulfonio)acetate <-> H(+) + (methylthio)acetate + L-methionine in the cytosol. MNXR108691_c, no gene assigned.
- a 2-oxo carboxylate + L-methionine <-> 4-methylthio-2-oxobutanoate + an L-amino acid in the cytosol. MNXR112138_c, no gene assigned.
- D-methionine + pyruvate <-> 4-methylthio-2-oxobutanoate + L-alanine in the cytosol. MNXR107882_c, no gene assigned.
- H(+) + CoA + 2-(2-methylthio)ethylmalate <-> H2O + acetyl-CoA + 4-methylthio-2-oxobutanoate in the cytosol. MNXR112139_c, no gene assigned.
- acetyl-CoA + propanoate <-> acetate + propanoyl-CoA in the cytosol. MNXR106755_c, no gene assigned.
- 2 H(+) + AMP + acetate <-> H2O + 5'-acetylphosphoadenosine in the cytosol. MNXR106472_c, no gene assigned.
- H(+) + pyruvate + acetate <-> H2O + acetylpyruvate in the cytosol. MNXR106473_c, no gene assigned.
- H(+) + acetate + acetylpyruvate <-> H2O + 2,4,6-trioxoheptanoate in the cytosol. MNXR116213_c, no gene assigned.
- H(+) + 2,4,6-trioxoheptanoate <-> 2,3,5-trihydroxytoluene + O2 in the cytosol. MNXR116212_c, no gene assigned.
- H(+) + NADH + orcinol + O2 <-> H2O + 2,3,5-trihydroxytoluene + NAD(+) in the cytosol. MNXR107759_c, no gene assigned.
- 1-piperideine + 2 H2O + NAD(+) <-> 2 H(+) + NADH + 5-aminopentanoate in the cytosol. MNXR103138_c, no gene assigned.
- acetate + 5-aminopentanoate <-> H2O + 5-acetamidopentanoate in the cytosol. MNXR107422_c, no gene assigned.
- H(+) + NADH + CO2 + 5-acetamidopentanoate <-> H2O + 6-acetamido-2-oxohexanoate + NAD(+) in the cytosol. MNXR108685_c, no gene assigned.
- N(6)-acetyl-L-lysine + 2-oxoglutarate <-> 6-acetamido-2-oxohexanoate + L-glutamate in the cytosol. MNXR108604_c, no gene assigned.
- acetate + 6-amino-2-oxohexanoate <-> H2O + 6-acetamido-2-oxohexanoate in the cytosol. MNXR108709_c, no gene assigned.
- hydrogenobyrinate + H2O + 2 ATP + 2 L-glutamine <-> H(+) + hydrogenobyrinate a,c-diamide + diphosphate + 2 ADP + 2 L-glutamate in the cytosol. MNXR103405_c, no gene assigned.
- hydrogenobyrinate + 2 H2O + 2 ATP + 2 L-glutamine <-> 2 H(+) + hydrogenobyrinate a,c-diamide + 2 ADP + 2 L-glutamate + 2 phosphate in the cytosol. MNXR109402_c, no gene assigned.
- hydrogenobyrinate a,c-diamide + H2O + ATP + Co(2+) <-> 5 H(+) + ADP + phosphate + cob(II)yrinate a,c diamide in the cytosol. MNXR138179_c, no gene assigned.
- 2 H(+) + 2 ADP + 2 L-glutamate + 2 phosphate + cob(II)yrinate a,c diamide <-> 2 H2O + 2 ATP + 2 L-glutamine + cob(II)yrinate in the cytosol. MNXR109854_c, no gene assigned.
- L-threonine + ATP + L-glutamine <-> H(+) + Thr-Gln + ADP + phosphate in the cytosol. MNXR100987_c, no gene assigned.
- CoA + Pheacgln <-> L-glutamine + phenylacetyl-CoA in the cytosol. MNXR102611_c, no gene assigned.
- pyruvate + L-glutamine <-> L-alanine + 2-oxoglutaramate in the cytosol. MNXR105309_c, no gene assigned.
- H(+) + NADH + pyruvate + L-alanine <-> H2O + 2,2'-iminodipropanoate + NAD(+) in the cytosol. MNXR106514_c, no gene assigned.
- Pylald + H2O + NAD(+) <-> 2 H(+) + NADH + Peracd in the cytosol. MNXR103375_c, no gene assigned.
- D-ribitol + NAD(+) <-> H(+) + NADH + D-ribulose in the cytosol. MNXR103437_c, no gene assigned.
- H(+) + D-ribulose 5-phosphate + ADP <-> ATP + D-ribulose in the cytosol. MNXR103432_c, no gene assigned.
- D-ribose <-> D-ribulose in the cytosol. MNXR106818_c, no gene assigned.
- D-arabinitol + NAD(+) <-> H(+) + NADH + D-ribulose in the cytosol. MNXR110836_c, no gene assigned.
- D-arabinitol + NADP(+) <-> H(+) + D-ribulose + NADPH in the cytosol. MNXR110844_c, no gene assigned.
- H(+) + D-ribulose 1-phosphate + ADP <-> ATP + D-ribulose in the cytosol. MNXR115815_c, no gene assigned.
- beta-D-ribopyranose <-> D-ribulose in the cytosol. MNXR116257_c, no gene assigned.
- D-ribulose <-> D-xylulose in the cytosol. MNXR129264_c, no gene assigned.
- D-arabinitol + NADP(+) <-> H(+) + D-xylulose + NADPH in the cytosol. MNXR110843_c, no gene assigned.
- alpha-D-lyxose <-> D-xylulose in the cytosol. MNXR115808_c, no gene assigned.
- glycolaldehyde + keto-D-fructose 6-phosphate <-> D-xylulose + D-glyceraldehyde 3-phosphate in the cytosol. MNXR129774_c, no gene assigned.
- H(+) + D-Xylulose 1-phosphate + ADP <-> ATP + D-xylulose in the cytosol. MNXR131041_c, no gene assigned.
- D-xylulose <-> aldehydo-D-xylose in the cytosol. MNXR132633_c, no gene assigned.
- 2 H(+) + NADH + D-xylonate <-> H2O + NAD(+) + aldehydo-D-xylose in the cytosol. MNXR118487_c, no gene assigned.
- H(+) + NADH + 3-oxolinoleoyl-CoA; 3-oxo-(9Z,12Z)-9,12-Octadecadienoyl CoA <-> (3S)-3-hydroxylinoleoyl-CoA + NAD(+) in the cytosol. MNXR103448_c, no gene assigned.
- H(+) + NADH + 3-oxo-cis,cis-7,10-hexadecadienoyl-CoA <-> (3S)-3-hydroxy-cis,cis-palmito-7,10-dienoyl-CoA + NAD(+) in the cytosol. MNXR103515_c, no gene assigned.
- 3(S)-hydroxy-5Z,8Z-tetradecadienoyl-CoA + NAD(+) <-> H(+) + NADH + 3-oxo-cis,cis-5,8-tetradecadienoyl-CoA in the cytosol. MNXR103516_c, no gene assigned.
- H(+) + NADH + 3-oxolaur-6-cis-enoyl-CoA <-> (3S)-3-hydroxydodec-cis-6-enoyl-CoA + NAD(+) in the cytosol. MNXR103517_c, no gene assigned.
- H(+) + NADH + (5-hydroxyindol-3-yl)acetaldehyde <-> NAD(+) + 5-Hydroxytryptophol in the cytosol. MNXR103538_c, no gene assigned.
- H(+) + UDP + 5-hydroxytryptophol glucuronide <-> 5-Hydroxytryptophol + UDP-alpha-D-glucuronate in the cytosol. MNXR116516_c, no gene assigned.
- UDP + Estradiolglc <-> 17beta-estradiol + UDP-alpha-D-glucuronate in the cytosol. MNXR105102_c, no gene assigned.
- H(+) + UDP + 17beta-estradiol 3-O-(beta-D-glucuronate) <-> 17beta-estradiol + UDP-alpha-D-glucuronate in the cytosol. MNXR107942_c, no gene assigned.
- H(+) + 17beta-estradiol + O2 + NADPH <-> H2O + 4-hydroxy-17beta-estradiol + NADP(+) in the cytosol. MNXR124835_c, no gene assigned.
- 6E-12-epi-leukotriene B4 + NADP(+) <-> H(+) + 5-oxo-6E-12-epi-leukotriene B4 + NADPH in the cytosol. MNXR103869_c, no gene assigned.
- 6,7-dihydro-5-oxo-12-epi-leukotriene B + NADP(+) <-> H(+) + 5-oxo-6E-12-epi-leukotriene B4 + NADPH in the cytosol. MNXR103870_c, no gene assigned.
- 6,7-dihydro-leukotriene B4 + NADP(+) <-> H(+) + 6,7-dihydro-5-oxo-leukotriene B4 + NADPH in the cytosol. MNXR103871_c, no gene assigned.
- diphosphate + AMP + 5-oxo-12(R)-hydroxy-eicosa-8E,10E,14Z-trienoyl-CoA <-> CoA + 6,7-dihydro-5-oxo-leukotriene B4 + ATP in the cytosol. MNXR103873_c, no gene assigned.
- H(+) + 13'-hydroxy-alpha-tocotrienol + 2 O2 + 2 NADPH <-> 3 H2O + 13'-carboxy-alpha-tocotrienol + 2 NADP(+) in the cytosol. MNXR103886_c, no gene assigned.
- H(+) + NADPH + 12-oxo-leukotriene B4 <-> 10,11-dihydro-12-oxo-LTB4 + NADP(+) in the cytosol. MNXR103897_c, no gene assigned.
- H(+) + NADH + 12-oxo-leukotriene B4 <-> 10,11-dihydro-12-oxo-LTB4 + NAD(+) in the cytosol. MNXR103898_c, no gene assigned.
- H(+) + 10,11-dihydro-12-oxo-LTB4 + NADPH <-> 10,11-dihydro-leukotriene B4 + NADP(+) in the cytosol. MNXR103900_c, no gene assigned.
- 10,11-dihydro-12-epi-leukotriene B4 <-> 10,11-dihydro-leukotriene B4 in the cytosol. MNXR103899_c, no gene assigned.
- diphosphate + AMP + 10,11-dihydro-LTB4-CoA <-> CoA + ATP + 10,11-dihydro-leukotriene B4 in the cytosol. MNXR103910_c, no gene assigned.
- 10,11-dihydro-12-epi-leukotriene B4 + NADP(+) <-> H(+) + 10,11-dihydro-12-oxo-LTB4 + NADPH in the cytosol. MNXR103901_c, no gene assigned.
- 20-OH-10,11-dihydro-leukotriene B4 + H2O + NADP(+) <-> H(+) + 10,11-dihydro-12-epi-leukotriene B4 + O2 + NADPH in the cytosol. MNXR103902_c, no gene assigned.
- diphosphate + AMP + 10,11-dihydro-LTB4-CoA <-> CoA + 10,11-dihydro-12-epi-leukotriene B4 + ATP in the cytosol. MNXR103911_c, no gene assigned.
- 13'-carboxy-gama-tocotrienol + 3 H2O + 2 NADP(+) <-> H(+) + 13'-hydroxy-gama-tocotrienol + 2 O2 + 2 NADPH in the cytosol. MNXR103906_c, no gene assigned.
- H(+) + Avite2 + O2 + NADPH <-> H2O + 13'-hydroxy-alpha-tocotrienol + NADP(+) in the cytosol. MNXR103914_c, no gene assigned.
- LeuktrB4 + NADP(+) <-> H(+) + 5-oxo-12(S)-hydroxy-eicosa-6E,8Z,10E,14Z-tetraenoate + NADPH in the cytosol. MNXR103916_c, no gene assigned.
- 5-oxo-12(S)-hydroxy-eicosa-6E,8Z,10E,14Z-tetraenoate <-> 5-oxo-6-trans-leukotriene B4 in the cytosol. MNXR103915_c, no gene assigned.
- 2 5-oxo-12(S)-hydroxy-eicosa-6E,8Z,10E,14Z-tetraenoate <-> O2 + 2 5-oxo-(6E,8Z,11Z,14Z)-eicosatetraenoate in the cytosol. MNXR103949_c, no gene assigned.
- H2O + 5-oxo-(6E,8Z,11Z,14Z)-eicosatetraenoate <-> (5S)-hydroperoxy-(6E,8Z,11Z,14Z)-eicosatetraenoate in the cytosol. MNXR128843_c, no gene assigned.
- (5Z,8Z,11Z,14Z)-eicosatetraenoate + O2 <-> (5S)-hydroperoxy-(6E,8Z,11Z,14Z)-eicosatetraenoate in the cytosol. MNXR107077_c, no gene assigned.
- H2O + leukotriene A4 <-> (5S)-hydroperoxy-(6E,8Z,11Z,14Z)-eicosatetraenoate in the cytosol. MNXR107920_c, no gene assigned.
- 7R-hydroxy-5S,6S-epoxy-(8Z,11Z,14Z)-eicosatrienoate <-> (5S)-hydroperoxy-(6E,8Z,11Z,14Z)-eicosatetraenoate in the cytosol. MNXR127732_c, no gene assigned.
- glutathione disulfide + H2O + 5-HETE <-> 2 glutathione + (5S)-hydroperoxy-(6E,8Z,11Z,14Z)-eicosatetraenoate in the cytosol. MNXR142118_c, no gene assigned.
- glutathione + prostaglandin J2 <-> S-(PGJ2)-glutathione in the cytosol. MNXR103951_c, no gene assigned.
- glutathione + 13,14-dihydro-Delta(12)-prostaglandin J2(1-) <-> S-(9-deoxy-delta9,12-PGD2)-glutathione in the cytosol. MNXR103952_c, no gene assigned.
- H(+) + NADPH + S-(9-deoxy-delta9,12-PGD2)-glutathione <-> NADP(+) + S-(11-OH-9-deoxy-delta9,12-PGD2)-glutathione in the cytosol. MNXR103954_c, no gene assigned.
- 5-HEPE; 5-hydroxyeicosapentaenoate + NADP(+) <-> H(+) + 5-oxo-EPE + NADPH in the cytosol. MNXR103935_c, no gene assigned.
- 5,12,20-TriHETE + H2O + NADP(+) <-> H(+) + LeuktrB4 + O2 + NADPH in the cytosol. MNXR103940_c, no gene assigned.
- LeuktrB4 + NAD(+) <-> H(+) + NADH + 12-oxo-leukotriene B4 in the cytosol. MNXR103764_c, no gene assigned.
- 2 LeuktrB4 <-> 2 12-hydroxyeicosatetraenoate + O2 in the cytosol. MNXR103939_c, no gene assigned.
- 12,20-dihydroxy-(5Z,8Z,10E,14Z)-eicosatetraenoate + H2O + NADP(+) <-> H(+) + 12-hydroxyeicosatetraenoate + O2 + NADPH in the cytosol. MNXR103946_c, no gene assigned.
- 2 LeuktrB4 <-> O2 + 2 5-HETE in the cytosol. MNXR143354_c, no gene assigned.
- H(+) + FMN + 5,20-DiHETE + H2O <-> FMNH2 + O2 + 5-HETE in the cytosol. MNXR141376_c, no gene assigned.
- H(+) + FMN + hn + H2O + a fatty acid <-> FMNH2 + an aldehyde + O2 in the cytosol. MNXR135240_c, no gene assigned.
- 5 H(+) + 2 Fe(2+) + FMN + 2 enterobactin <-> FMNH2 + 2 Fe-enterochlin in the cytosol. MNXR135814_c, no gene assigned.
- 3 H(+) + FMN + 2 Cob(I)yrinate diamide <-> FMNH2 + 2 Cob(II)yrinate diamide in the cytosol. MNXR136710_c, no gene assigned.
- 2 H(+) + FMN + H2O + octanoate <-> FMNH2 + octanal + O2 in the cytosol. MNXR136827_c, no gene assigned.
- H(+) + DHK-OH + FMN + H2O <-> FMNH2 + O2 + Dihydrokalafungin dihydroquinone form in the cytosol. MNXR139691_c, no gene assigned.
- dimethylallyl phosphate + FMNH2 <-> prenyl-FMNH2 + phosphate in the cytosol. MNXR141338_c, no gene assigned.
- 5-deoxy-dihydrokalafungin + FMNH2 + O2 <-> H(+) + FMN + H2O + Dihydrokalafungin dihydroquinone form in the cytosol. MNXR144002_c, no gene assigned.
- 12-hydroxy-(9Z)-octadecenoate + FMNH2 + O2 <-> H(+) + FMN + (12R),18-dihydroxy-(9Z)-octadecenoate + H2O in the cytosol. MNXR144293_c, no gene assigned.
- 3-phenylpyruvate + FMNH2 <-> H(+) + (R)-3-phenyllactate + FMN in the cytosol. MNXR144434_c, no gene assigned.
- (R)-3-phenyllactate + (E)-cinnamoyl-CoA <-> (R)-3-phenyllactyl-CoA + (E)-cinnamate in the cytosol. MNXR111381_c, no gene assigned.
- CoA + Littorine <-> pseudotropine + (R)-3-phenyllactyl-CoA in the cytosol. MNXR111977_c, no gene assigned.
- H(+) + tropinone + NADPH <-> pseudotropine + NADP(+) in the cytosol. MNXR107761_c, no gene assigned.
- H(+) + pseudotropine + tropate <-> H2O + atropine in the cytosol. MNXR108254_c, no gene assigned.
- H(+) + pseudotropine + tropate <-> H2O + L-hyoscyamine in the cytosol. MNXR108255_c, no gene assigned.
- CO2 + (6S)-6-hydroxyhyoscyamine + succinate <-> 2-oxoglutarate + L-hyoscyamine + O2 in the cytosol. MNXR108445_c, no gene assigned.
- N-succinyl-LL-2,6-diaminopimelate + 2-oxoglutarate <-> L-2-succinylamino-6-oxopimelate + L-glutamate in the cytosol. MNXR104301_c, no gene assigned.
- N(2)-succinyl-L-ornithinate(1-) + 2-oxoglutarate <-> N-succinyl-L-glutamic 5-semialdehyde(2-) + L-glutamate in the cytosol. MNXR104477_c, no gene assigned.
- N-succinyl-L-glutamic 5-semialdehyde(2-) + H2O + NAD(+) <-> 2 H(+) + NADH + N-(3-carboxylatopropanoyl)-L-glutamate(3-) in the cytosol. MNXR104368_c, no gene assigned.
- dTDP-4-amino-4,6-dideoxy-D-galactose + 2-oxoglutarate <-> dTDP-4-dehydro-6-deoxy-alpha-D-glucose + L-glutamate in the cytosol. MNXR104758_c, no gene assigned.
- dTDP-4-dehydro-beta-L-rhamnose <-> dTDP-4-dehydro-6-deoxy-alpha-D-glucose in the cytosol. MNXR104759_c, no gene assigned.
- dTDP-alpha-D-glucose <-> H2O + dTDP-4-dehydro-6-deoxy-alpha-D-glucose in the cytosol. MNXR104761_c, no gene assigned.
- H(+) + CoA + 2-oxoglutarate + dTDP-4-acetamido-4,6-dideoxy-alpha-D-glucose <-> acetyl-CoA + dTDP-4-dehydro-6-deoxy-alpha-D-glucose + L-glutamate in the cytosol. MNXR107717_c, no gene assigned.
- 2-oxobutanoate + H2O + acetyl-CoA <-> H(+) + CoA + (R)-2-ethylmalate(2-) in the cytosol. MNXR106781_c, no gene assigned.
- L-histidine + acetyl-CoA <-> H(+) + CoA + N(alpha)-acetyl-L-histidine in the cytosol. MNXR106845_c, no gene assigned.
- acetyl-CoA + butanoate <-> butanoyl-CoA + acetate in the cytosol. MNXR106854_c, no gene assigned.
- diphosphate + AMP + butanoyl-CoA <-> CoA + ATP + butanoate in the cytosol. MNXR106852_c, no gene assigned.
- butanoyl phosphate + ADP <-> ATP + butanoate in the cytosol. MNXR107122_c, no gene assigned.
- H(+) + NADH + (2E)-2-butenoate <-> butanoate + NAD(+) in the cytosol. MNXR107123_c, no gene assigned.
- 2 H(+) + IMP + butanoate <-> H2O + 5'-butyrylphosphoinosine in the cytosol. MNXR107124_c, no gene assigned.
- H(+) + butanoate + pentan-2-one <-> H2O + nonane-4,6-dione in the cytosol. MNXR108418_c, no gene assigned.
- H(+) + butanoate + phorbol 13-butanoate <-> H2O + phorbol 12,13-dibutanoate in the cytosol. MNXR108670_c, no gene assigned.
- L-homoserine lactone + butanoate <-> H2O + N-butyryl-L-homoserine lactone in the cytosol. MNXR116287_c, no gene assigned.
- H(+) + N-(butyryl)-L-homoserine <-> H2O + N-butyryl-L-homoserine lactone in the cytosol. MNXR116294_c, no gene assigned.
- 1,2,3-tributanoylglycerol + H2O <-> H(+) + butanoate + 1,2-dibutyrin in the cytosol. MNXR117339_c, no gene assigned.
- NADH + butanal + O2 <-> H2O + butanoate + NAD(+) in the cytosol. MNXR121060_c, no gene assigned.
- 2 H(+) + butanoate + 4-nitrophenol <-> H2O + p-nitrophenyl butyrate in the cytosol. MNXR125002_c, no gene assigned.
- H(+) + CoA + butanoate <-> H2O + butanoyl-CoA in the cytosol. MNXR127519_c, no gene assigned.
- H(+) + CoA + 3-ethylmalate(2-) <-> H2O + butanoyl-CoA + glyoxylate in the cytosol. MNXR106855_c, no gene assigned.
- H(+) + (2S)-ethylmalonyl-CoA + ADP + phosphate <-> butanoyl-CoA + ATP + hydrogencarbonate in the cytosol. MNXR112415_c, no gene assigned.
- H(+) + (2E)-butenoyl-CoA + NADPH <-> butanoyl-CoA + NADP(+) in the cytosol. MNXR113148_c, no gene assigned.
- CO2 + butanoyl-CoA <-> H(+) + (2S)-ethylmalonyl-CoA in the cytosol. MNXR113354_c, no gene assigned.
- CO2 + (2E)-butenoyl-CoA + NADPH <-> (2S)-ethylmalonyl-CoA + NADP(+) in the cytosol. MNXR112723_c, no gene assigned.
- (2S)-ethylmalonyl-CoA <-> (2R)-ethylmalonyl-CoA in the cytosol. MNXR113370_c, no gene assigned.
- (2S)-methylsuccinyl-CoA <-> (2R)-ethylmalonyl-CoA in the cytosol. MNXR112724_c, no gene assigned.
- 8 CoA + 8 CO2 + 3 H2O + 7 NADP(+) + tylactone <-> 15 H(+) + (2S)-ethylmalonyl-CoA + 2 malonyl-CoA + 7 NADPH + 5 (S)-methylmalonyl-CoA in the cytosol. MNXR119111_c, no gene assigned.
- CoA + 3-oxopropanoate + NADP(+) <-> H(+) + malonyl-CoA + NADPH in the cytosol. MNXR106663_c, no gene assigned.
- CoA + N-malonylanthranilate <-> anthranilate + malonyl-CoA in the cytosol. MNXR106775_c, no gene assigned.
- H(+) + anthranilate + formate <-> H2O + N-formylanthranilate in the cytosol. MNXR106774_c, no gene assigned.
- N-formyl-L-kynurenine zwitterion + H2O <-> H(+) + N-formylanthranilate + L-alanine in the cytosol. MNXR108539_c, no gene assigned.
- H(+) + CO + N-formylanthranilate <-> 3-hydroxy-1H-quinolin-4-one + O2 in the cytosol. MNXR109215_c, no gene assigned.
- H(+) + NADH + O2 + quinolin-4-ol <-> H2O + 3-hydroxy-1H-quinolin-4-one + NAD(+) in the cytosol. MNXR109359_c, no gene assigned.
- Vitamin A2; all-trans-3-dehydroretinol + H2O + 2 NAD(+) <-> 3 H(+) + 2 NADH + all-trans-3,4-didehydro retinoate in the cytosol. MNXR103629_c, no gene assigned.
- H(+) + NADH + 5alpha-pregnane-3,20-dione <-> 3beta-hydroxy-5alpha-pregnane-20-one + NAD(+) in the cytosol. MNXR103630_c, no gene assigned.
- H(+) + NADH + 3beta-hydroxy-5alpha-pregnane-20-one + O2 <-> H2O + NAD(+) + 21-hydroxyallopregnanolone in the cytosol. MNXR103631_c, no gene assigned.
- 27alpha-hydroxy-7-dehydrocholesterol + H2O + NAD(+) <-> H(+) + NADH + 7dhchsterol + O2 in the cytosol. MNXR103635_c, no gene assigned.
- 27alpha-hydroxy-8-dehydrocholesterol + H2O + NAD(+) <-> H(+) + NADH + 8-dehydrocholesterol; 3beta-Cholesta-5,8-dien-3-ol + O2 in the cytosol. MNXR103636_c, no gene assigned.
- Spermidine monoaldehyde 1 + H2O + NAD(+) <-> 2 H(+) + NADH + Putreanine in the cytosol. MNXR103653_c, no gene assigned.
- Spermidine monoaldehyde 2 + H2O + NAD(+) <-> 2 H(+) + NADH + Isoputreanine in the cytosol. MNXR103654_c, no gene assigned.
- Spermine monoaldehyde + H2O + NAD(+) <-> 2 H(+) + NADH + Spermic acid 1 in the cytosol. MNXR103655_c, no gene assigned.
- NH4(+) + 4-(2-amino-3-hydroxyphenyl)-4-oxobutanoic acid O-glucoside + NAD(+) <-> H(+) + NADH + 3-hydroxykynurenine-O-beta-D-glucoside in the cytosol. MNXR103675_c, no gene assigned.
- H(+) + NADH + 3-oxopalmitoleoyl-CoA <-> (S)-3-hydroxypalmitoleoyl-CoA + NAD(+) in the cytosol. MNXR103757_c, no gene assigned.
- Cis-(3S)-hydroxytetradec-7-enoyl-CoA + NAD(+) <-> H(+) + NADH + 3-oxomyrist-7-enoyl-CoA in the cytosol. MNXR103758_c, no gene assigned.
- 3(S)-3-hydroxydodecen-(5Z)-oyl-CoA + NAD(+) <-> H(+) + NADH + 3-oxolaur-cis-5-enoyl-CoA in the cytosol. MNXR103759_c, no gene assigned.
- 2 H(+) + NADH + LeuktrB4wcooh <-> H2O + 20-oxo-leukotriene B4 + NAD(+) in the cytosol. MNXR103766_c, no gene assigned.
- H2O + 20-oxo-leukotriene B4 <-> 20,20-dihydroxyleukotriene B4(1-) in the cytosol. MNXR103771_c, no gene assigned.
- H(+) + 20-hydroxy-leukotriene B4 + O2 + NADPH <-> 2 H2O + 20-oxo-leukotriene B4 + NADP(+) in the cytosol. MNXR124298_c, no gene assigned.
- H2O + NADP(+) + 20-carboxy-leukotriene B4 <-> 20-oxo-leukotriene B4 + O2 + NADPH in the cytosol. MNXR124300_c, no gene assigned.
- H(+) + LeuktrE4 + O2 + NADPH <-> H2O + 20-hydroxy-leukotriene E4(1-) + NADP(+) in the cytosol. MNXR103956_c, no gene assigned.
- H(+) + NADH + 20-oxoleukotriene E4(1-) <-> 20-hydroxy-leukotriene E4(1-) + NAD(+) in the cytosol. MNXR103957_c, no gene assigned.
- H(+) + leukotriene E4 + O2 + NADPH <-> H2O + 20-hydroxy-leukotriene E4(1-) + NADP(+) in the cytosol. MNXR108763_c, no gene assigned.
- H(+) + CoA-18-COOH-16E-dinor-LTE5 + NADPH <-> CoA-18-COOH-15E-dinor-LTE4 + NADP(+) in the cytosol. MNXR103982_c, no gene assigned.
- H(+) + 12-oxo-20-carboxy-leukotriene B4 + NADPH <-> 12-oxo-10,11-dihydro-20-COOH-LTB4 + NADP(+) in the cytosol. MNXR103986_c, no gene assigned.
- H(+) + LeuktrB4wcooh + NADPH <-> 20-COOH-10,11-dihydro-LTB4 + NADP(+) in the cytosol. MNXR103987_c, no gene assigned.
- H(+) + H2O + 20-COOH-10,11-dihydro-LTB4 <-> 10,11-dihydro-20-trihydroxy-leukotriene B4 in the cytosol. MNXR103905_c, no gene assigned.
- H(+) + O2 + NADPH + 10,11-dihydro-20-dihydroxy-leukotriene B4 <-> H2O + 10,11-dihydro-20-trihydroxy-leukotriene B4 + NADP(+) in the cytosol. MNXR143343_c, no gene assigned.
- H(+) + all-trans-retinol + NADPH <-> all-trans-13,14-dihydroretinol + NADP(+) in the cytosol. MNXR104007_c, no gene assigned.
- all-trans-retinol + AH2 <-> A + all-trans-13,14-dihydroretinol in the cytosol. MNXR126004_c, no gene assigned.
- sucrose + A <-> AH2 + 3-ketosucrose in the cytosol. MNXR125887_c, no gene assigned.
- kynurenate + AH2 <-> H2O + A + quinaldate in the cytosol. MNXR125889_c, no gene assigned.
- AH2 + betaine aldehyde <-> A + choline in the cytosol. MNXR125917_c, no gene assigned.
- AH2 + dihydroxyacetone <-> A + glycerol in the cytosol. MNXR125921_c, no gene assigned.
- quinolin-2-ol + AH2 <-> H2O + A + quinoline in the cytosol. MNXR125934_c, no gene assigned.
- CO + H2O + A <-> CO2 + AH2 in the cytosol. MNXR125938_c, no gene assigned.
- (S)-1-phenylethanol + AH2 <-> H2O + ethylbenzene + A in the cytosol. MNXR125942_c, no gene assigned.
- (S)-1-phenylethanol + H2O + NAD(+) <-> H(+) + NADH + ethylbenzene + O2 in the cytosol. MNXR109573_c, no gene assigned.
- H(+) + NADH + ethylbenzene + O2 <-> cis-1,2-dihydro-3-ethylcatechol + NAD(+) in the cytosol. MNXR109588_c, no gene assigned.
- H(+) + NADH + 3-ethylcatechol <-> cis-1,2-dihydro-3-ethylcatechol + NAD(+) in the cytosol. MNXR109474_c, no gene assigned.
- 2c23dh56dhoxin + NAD(+) <-> H(+) + NADH + L dpchrm in the cytosol. MNXR103828_c, no gene assigned.
- 56dihindlcrbxlt <-> L dpchrm in the cytosol. MNXR97199_c, no gene assigned.
- 2 L dpchrm + 2 H2O <-> 2 2c23dh56dhoxin + O2 in the cytosol. MNXR97751_c, no gene assigned.
- Dopaqn <-> H(+) + 2c23dh56dhoxin in the cytosol. MNXR97753_c, no gene assigned.
- 3(S),12(R)-dihydroxy-5-oxo-eicosa-8E,10E,14Z-trienoyl-CoA + NAD(+) <-> H(+) + NADH + 3,5-dioxo-12(R)-hydroxy-eicosa-8E,10E,14Z-trienoyl-CoA in the cytosol. MNXR103877_c, no gene assigned.
- 3(S),12(S)-dihydroxy-5-oxo-eicosa-8E,10E,14Z-trienoyl-CoA + NAD(+) <-> H(+) + NADH + 3,5-dioxo-12(S)-hydroxy-eicosa-8E,10E,14Z-trienoyl-CoA in the cytosol. MNXR103879_c, no gene assigned.
- 2 H(+) + NADH + 20-carboxyleukotriene E4(2-) <-> H2O + 20-oxoleukotriene E4(1-) + NAD(+) in the cytosol. MNXR103958_c, no gene assigned.
- H(+) + NADH + 18,20-dioxo-20-CoA-leukotriene B4 <-> 20-CoA-20-oxo-18R-hydroxyleucotriene B4 + NAD(+) in the cytosol. MNXR103967_c, no gene assigned.
- H2O + 18E-20-oxo-20-CoA-LTB4 <-> 20-CoA-20-oxo-18R-hydroxyleucotriene B4 in the cytosol. MNXR103966_c, no gene assigned.
- H(+) + NADH + CoA-20-COOH-18-oxo-LTE4 <-> 18(R)-hydroxy-20-oxo-20-CoA-LTE4 + NAD(+) in the cytosol. MNXR103974_c, no gene assigned.
- H2O + 18E-20-oxo-20-CoA-LTE4 <-> 18(R)-hydroxy-20-oxo-20-CoA-LTE4 in the cytosol. MNXR103980_c, no gene assigned.
- H(+) + NADH + 16,18-oxo-18-CoA-dinor-LTE4 <-> 16(S)-hydroxy-18-oxo-18-CoA-LTE4 + NAD(+) in the cytosol. MNXR103975_c, no gene assigned.
- H2O + 16E-18-oxo-18-CoA-dinor-LTE4 <-> 16(S)-hydroxy-18-oxo-18-CoA-LTE4 in the cytosol. MNXR103983_c, no gene assigned.
- 2 H(+) + NADH + sirohydrochlorin <-> precorrin-2 + NAD(+) in the cytosol. MNXR104373_c, no gene assigned.
- 3 H(+) + cobalt-precorrin-2 <-> precorrin-2 + Co(2+) in the cytosol. MNXR97796_c, no gene assigned.
- S-adenosyl-L-methionine + precorrin-1(8-) <-> S-adenosyl-L-homocysteine + precorrin-2 in the cytosol. MNXR110923_c, no gene assigned.
- S-adenosyl-L-methionine + desmethyldescarbamoylnovobiocin <-> H(+) + S-adenosyl-L-homocysteine + descarbamoylnovobiocin in the cytosol. MNXR110522_c, no gene assigned.
- S-adenosyl-L-methionine + Novclobiocin 105 <-> H(+) + S-adenosyl-L-homocysteine + Novclobiocin 104 in the cytosol. MNXR110525_c, no gene assigned.
- 5-[[(4,7-Dihydroxy-2-oxo-2H-1-benzopyran-3-yl)amino]carbonyl]-4-methyl-1H-pyrrole-3-carboxylate + 2 S-adenosyl-L-methionine + ATP + 3-amino-4,7-dihydroxycoumarin <-> 2 H(+) + diphosphate + AMP + 2 S-adenosyl-L-homocysteine + Coumermic acid in the cytosol. MNXR110529_c, no gene assigned.
- genistein + S-adenosyl-L-methionine <-> H(+) + S-adenosyl-L-homocysteine + prunetin in the cytosol. MNXR110539_c, no gene assigned.
- S-adenosyl-L-methionine + kaempferol <-> H(+) + S-adenosyl-L-homocysteine + kaempferide(1-) in the cytosol. MNXR110552_c, no gene assigned.
- S-adenosyl-L-methionine + myricetin <-> H(+) + S-adenosyl-L-homocysteine + laricitrin in the cytosol. MNXR110560_c, no gene assigned.
- S-adenosyl-L-methionine + laricitrin <-> H(+) + S-adenosyl-L-homocysteine + syringetin(1-) in the cytosol. MNXR110561_c, no gene assigned.
- vitexin 2''-O-beta-L-rhamnoside + S-adenosyl-L-methionine <-> H(+) + S-adenosyl-L-homocysteine + 7-O-methylvitexin 2''-O-beta-L-rhamnoside in the cytosol. MNXR110569_c, no gene assigned.
- S-adenosyl-L-methionine + 27-O-demethylrifamycin SV <-> H(+) + S-adenosyl-L-homocysteine + rifamycin SV in the cytosol. MNXR110711_c, no gene assigned.
- S-adenosyl-L-methionine + 3-demethylubiquinone-9 <-> S-adenosyl-L-homocysteine + ubiquinone-9 in the cytosol. MNXR110921_c, no gene assigned.
- S-adenosyl-L-methionine + uroporphyrinogen III <-> H(+) + S-adenosyl-L-homocysteine + precorrin-1(8-) in the cytosol. MNXR110922_c, no gene assigned.
- S-adenosyl-L-methionine + [Cytochrome c]-arginine <-> H(+) + S-adenosyl-L-homocysteine + [Cytochrome c]-N(omega)-methylarginine in the cytosol. MNXR110924_c, no gene assigned.
- S-adenosyl-L-methionine + trans-isoeugenol <-> H(+) + S-adenosyl-L-homocysteine + trans-isomethyleugenol in the cytosol. MNXR110925_c, no gene assigned.
- isoliquiritigenin + S-adenosyl-L-methionine <-> S-adenosyl-L-homocysteine + 2'-O-methylisoliquiritigenin in the cytosol. MNXR110927_c, no gene assigned.
- S-adenosyl-L-methionine + N,N-dimethylglycine <-> H(+) + S-adenosyl-L-homocysteine + betaine in the cytosol. MNXR110929_c, no gene assigned.
- 9 CoA + 9 CO2 + Dihydromonacolin L-[acyl-carrier protein] + S-adenosyl-L-homocysteine + 6 H2O + 11 NADP(+) <-> 19 H(+) + S-adenosyl-L-methionine + 9 malonyl-CoA + 11 NADPH + holo-[acyl-carrier protein] in the cytosol. MNXR110935_c, no gene assigned.
- S-adenosyl-L-methionine + 7-hydroxyisoflavone <-> S-adenosyl-L-homocysteine + 7-methoxyisoflavone in the cytosol. MNXR111034_c, no gene assigned.
- S-adenosyl-L-methionine + (3E)-3,4-didehydrorhodopin <-> H(+) + S-adenosyl-L-homocysteine + Anhydrorhodovibrin in the cytosol. MNXR111142_c, no gene assigned.
- S-adenosyl-L-methionine + Hydroxyspirilloxanthin <-> H(+) + S-adenosyl-L-homocysteine + spirilloxanthin in the cytosol. MNXR111145_c, no gene assigned.
- rhodopin + S-adenosyl-L-methionine <-> H(+) + S-adenosyl-L-homocysteine + 3,4-Dihydroanhydrorhodovibrin in the cytosol. MNXR111148_c, no gene assigned.
- S-adenosyl-L-methionine + 3',4'-Dihydrorhodovibrin <-> H(+) + S-adenosyl-L-homocysteine + 3,4,3',4'-Tetrahydrospirilloxanthin in the cytosol. MNXR111150_c, no gene assigned.